One subsystem of Unconfirmed_Organism:_Genus_species_SEED_model (diCenzo-GC/M14_genome_analyses), a genome-scale metabolic model of an organism or community that the file does not name: 4 reactions and 17 genes.
The model file names no subsystems; reactions are grouped by the subsystem or pathway that their identifiers have in BiGG, VMH, KEGG or MetaCyc, so a group may be only a fragment of its pathway.

1. Sedoheptulose 1,7-bisphosphate D-glyceraldehyde-3-phosphate-lyase, EC 4.1.2.-, 4.1.2.13
   Sedoheptulose 1,7-bisphosphate <-> Glycerone-phosphate + D-Erythrose4-phosphate  (cytosol_0)
   Genes: BLJAPNOD_04800 or BLJAPNOD_01256

2. D Fructose 6 phosphate D glyceraldehyde 3 phosphate glycolaldehyde transferase, EC 2.2.1.1
   D-fructose-6-phosphate + Glyceraldehyde3-phosphate <-> D-Xylulose5-phosphate + D-Erythrose4-phosphate  (cytosol_0)
   Genes: (CDS_5001 or BLJAPNOD_01260 or CDS_3) or (BLJAPNOD_05078 or BLJAPNOD_00004) or (BLJAPNOD_05079 or BLJAPNOD_00003)

3. Sedoheptulose 1,7-bisphosphate 1-phosphohydrolase, EC 3.1.3.11, 3.1.3.37
   H2O + Sedoheptulose 1,7-bisphosphate -> Phosphate + Sedoheptulose7-phosphate  (cytosol_0)
   Genes: CDS_4124 or CDS_3827 or CDS_1445 or CDS_1169

4. D fructose 6 phosphate D erythrose 4 phosphate lyase adding phosphate acetyl phosphate forming, EC 4.1.2.22
   Phosphate + D-fructose-6-phosphate -> H2O + Acetylphosphate + D-Erythrose4-phosphate  (cytosol_0)
   Genes: BLJAPNOD_05886 or BLJAPNOD_05212 or BLJAPNOD_05213 or BLJAPNOD_05211

Genes: BLJAPNOD_04800, BLJAPNOD_01256, CDS_4124, CDS_3827, CDS_1445, CDS_1169, BLJAPNOD_05886, BLJAPNOD_05212, BLJAPNOD_05213, BLJAPNOD_05211, CDS_5001, BLJAPNOD_01260, CDS_3, BLJAPNOD_05078, BLJAPNOD_00004, BLJAPNOD_05079, BLJAPNOD_00003

Subsystem: Carbon fixation in photosynthetic organisms